# Biosynthesis of secondary metabolites - Lysobacter sp. CW239 (part 2 of 2)
KEGG pathway lyw01110
Organism: Lysobacter sp. CW239 (Prokaryotes > Bacteria > other Gammaproteobacteria > Lysobacter)
Projected from a reference pathway through KEGG orthologs, so not all of it need apply to this organism.
Only part of this genome's gene assignments is listed here.

[Further reactions]
* Pyruvate <=> Phosphoenolpyruvate. ATP + Pyruvate <=> ADP + Phosphoenolpyruvate (R00200, EC 2.7.1.40). Catalysed by pyruvate kinase: pyk (H2514_10600).
* Pyruvate <=> Acetyl-CoA. Pyruvate + CoA + NAD+ <=> Acetyl-CoA + CO2 + NADH + H+ (R00209, EC 1.2.1.104). Catalysed by pyruvate dehydrogenase E1 component: aceE (H2514_12080); dihydrolipoyl dehydrogenase: lpdA; pyruvate dehydrogenase E2 component (dihydrolipoyllysine-residue acetyltransferase): H2514_11825.
* L-Tyrosine <=> 3-(4-Hydroxyphenyl)pyruvate. L-Tyrosine + 2-Oxoglutarate <=> 3-(4-Hydroxyphenyl)pyruvate + L-Glutamate (R00734, EC 2.6.1.1, 2.6.1.57, 2.6.1.9). Catalysed by aspartate aminotransferase: H2514_02940; histidinol-phosphate aminotransferase: H2514_08700; aromatic-amino-acid transaminase: H2514_07835.
* Dimethylallyl diphosphate <=> tRNA containing 6-isopentenyladenosine. Dimethylallyl diphosphate + tRNA adenine <=> Diphosphate + tRNA containing 6-isopentenyladenosine (R01122, EC 2.5.1.75). Catalysed by tRNA dimethylallyltransferase: miaA (H2514_03500).
* Dimethylallyl diphosphate <=> 1-Hydroxy-2-methyl-2-butenyl 4-diphosphate. Dimethylallyl diphosphate + 2 Oxidized ferredoxin + H2O <=> 1-Hydroxy-2-methyl-2-butenyl 4-diphosphate + 2 Reduced ferredoxin + 2 H+ (R08210, EC 1.17.7.4). Catalysed by 4-hydroxy-3-methylbut-2-en-1-yl diphosphate reductase: ispH.
* Menaquinone <=> Menaquinol. Menaquinone + H+ + NADH <=> Menaquinol + NAD+ (R02964, EC 1.6.5.2). Catalysed by NAD(P)H dehydrogenase (quinone): wrbA (H2514_02625).
* Phylloquinol <=> Phylloquinone. Phylloquinone + NADH + H+ <=> Phylloquinol + NAD+ (R03816, EC 1.6.5.2). Catalysed by NAD(P)H dehydrogenase (quinone): wrbA.
* L-Valine <=> 3-Methyl-2-oxobutanoic acid. L-Valine + Pyruvate <=> 3-Methyl-2-oxobutanoic acid + L-Alanine (R01215, EC 2.6.1.66). Catalysed by alanine-synthesizing transaminase: H2514_12100.
* 2-Oxoglutarate <=> Succinyl-CoA. 2-Oxoglutarate + CoA + NAD+ <=> Succinyl-CoA + CO2 + NADH + H+ (R08549, EC 1.2.1.105). Catalysed by dihydrolipoyl dehydrogenase: lpdA; 2-oxoglutarate dehydrogenase E2 component (dihydrolipoamide succinyltransferase): sucB (H2514_07660).
* 3-Phospho-D-glycerate <=> 3-Phospho-D-glyceroyl phosphate. ATP + 3-Phospho-D-glycerate <=> ADP + 3-Phospho-D-glyceroyl phosphate (R01512, EC 2.7.2.3). Catalysed by phosphoglycerate kinase: H2514_10610.
* 3-Phospho-D-glycerate <=> 3-Phosphonooxypyruvate. 3-Phospho-D-glycerate + NAD+ <=> 3-Phosphonooxypyruvate + NADH + H+ (R01513, EC 1.1.1.95). Catalysed by D-3-phosphoglycerate dehydrogenase / 2-oxoglutarate reductase: serA (H2514_08635).
* O-Phospho-L-serine <=> 3-Phosphonooxypyruvate. O-Phospho-L-serine + 2-Oxoglutarate <=> 3-Phosphonooxypyruvate + L-Glutamate (R04173, EC 2.6.1.52). Catalysed by phosphoserine aminotransferase: serC (H2514_07795).
* L-Homocysteine <=> L-Methionine. 5-Methyltetrahydrofolate + L-Homocysteine <=> Tetrahydrofolate + L-Methionine (R00946, EC 2.1.1.13). Catalysed by 5-methyltetrahydrofolate--homocysteine methyltransferase: metH (H2514_07570).
* 2-Phospho-D-glycerate <=> Phosphoenolpyruvate. 2-Phospho-D-glycerate <=> Phosphoenolpyruvate + H2O (R00658, EC 4.2.1.11). Catalysed by enolase 1/2/3: eno (H2514_03410).
* 2-Phospho-D-glycerate <=> 3-Phospho-D-glycerate (R01518, EC 5.4.2.12). Catalysed by 2,3-bisphosphoglycerate-independent phosphoglycerate mutase: H2514_12330.
* Ammonia <=> L-Glutamine. L-Glutamine + H2O <=> L-Glutamate + Ammonia (R00256, EC 6.3.5.5). Catalysed by carbamoyl-phosphate synthase large subunit: carB; carbamoyl-phosphate synthase small subunit: carA.
* L-Proline <=> (S)-1-Pyrroline-5-carboxylate. L-Proline + Quinone <=> (S)-1-Pyrroline-5-carboxylate + Hydroquinone (R01253, EC 1.5.5.2). Catalysed by RHH-type transcriptional regulator, proline utilization regulon repressor / proline dehydrogenase / delta 1-pyrroline-5-carboxylate dehydrogenase: putA (H2514_12300).
* CDP-diacylglycerol <=> Phosphatidylserine. CDP-diacylglycerol + L-Serine <=> CMP + Phosphatidylserine (R01800, EC 2.7.8.8). Catalysed by CDP-diacylglycerol---serine O-phosphatidyltransferase: pssA (H2514_01685), pssA (H2514_06165).
* Phosphatidylserine <=> Phosphatidylethanolamine. Phosphatidylserine <=> Phosphatidylethanolamine + CO2 (R02055, EC 4.1.1.65). Catalysed by phosphatidylserine decarboxylase: psd (H2514_08495).
* Phosphatidate <=> CDP-diacylglycerol. CTP + Phosphatidate <=> Diphosphate + CDP-diacylglycerol (R01799, EC 2.7.7.41). Catalysed by phosphatidate cytidylyltransferase: H2514_04465.
* 1,2-Diacyl-sn-glycerol <=> Phosphatidate. ATP + 1,2-Diacyl-sn-glycerol <=> ADP + Phosphatidate (R02240, EC 2.7.1.107). Catalysed by diacylglycerol kinase (ATP): H2514_02415.
* ADP <=> ATP. ATP + NDP <=> ADP + Nucleoside triphosphate (R00331, EC 2.7.4.6). Catalysed by nucleoside-diphosphate kinase: ndk (H2514_06510).
* S-Adenosylmethioninamine + Putrescine <=> Spermidine. S-Adenosylmethioninamine + Putrescine <=> 5'-Methylthioadenosine + Spermidine (R01920, EC 2.5.1.16). Catalysed by spermidine synthase: speE (H2514_12465).
* sn-Glycerol 3-phosphate <=> 1-Acyl-sn-glycerol 3-phosphate. sn-Glycerol 3-phosphate + Acyl-CoA <=> 1-Acyl-sn-glycerol 3-phosphate + CoA (R00851, EC 2.3.1.15). Catalysed by glycerol-3-phosphate O-acyltransferase: plsB (H2514_00350).
* 2-Polyprenyl-6-methoxyphenol <=> 2-Polyprenyl-6-methoxy-1,4-benzoquinone. 2-Polyprenyl-6-methoxyphenol + Oxygen <=> 2-Polyprenyl-6-methoxy-1,4-benzoquinone + H2O (R08773, EC 1.14.13.-). Catalysed by 2-octaprenyl-6-methoxyphenol hydroxylase: ubiH.
* 2-Polyprenyl-6-methoxy-1,4-benzoquinone <=> 2-Polyprenyl-3-methyl-6-methoxy-1,4-benzoquinone. 2-Polyprenyl-6-methoxy-1,4-benzoquinone + S-Adenosyl-L-methionine <=> 2-Polyprenyl-3-methyl-6-methoxy-1,4-benzoquinone + S-Adenosyl-L-homocysteine (R08774). Catalysed by demethylmenaquinone methyltransferase / 2-methoxy-6-polyprenyl-1,4-benzoquinol methylase: ubiE.
* D-Glyceraldehyde 3-phosphate <=> 3-Phospho-D-glyceroyl phosphate. D-Glyceraldehyde 3-phosphate + Orthophosphate + NAD+ <=> 3-Phospho-D-glyceroyl phosphate + NADH + H+ (R01061, EC 1.2.1.12). Catalysed by glyceraldehyde 3-phosphate dehydrogenase (phosphorylating): gap (H2514_10650).
* D-Glyceraldehyde 3-phosphate + D-Fructose 6-phosphate <=> D-Erythrose 4-phosphate + D-Xylulose 5-phosphate. D-Fructose 6-phosphate + D-Glyceraldehyde 3-phosphate <=> D-Erythrose 4-phosphate + D-Xylulose 5-phosphate (R01067, EC 2.2.1.1). Catalysed by transketolase: tkt (H2514_06670), tkt (H2514_10715).
* D-Glyceraldehyde 3-phosphate + Sedoheptulose 7-phosphate <=> D-Xylulose 5-phosphate + D-Ribose 5-phosphate. Sedoheptulose 7-phosphate + D-Glyceraldehyde 3-phosphate <=> D-Ribose 5-phosphate + D-Xylulose 5-phosphate (R01641, EC 2.2.1.1). Catalysed by transketolase: tkt.
* D-Ribose 5-phosphate <=> D-Ribulose 5-phosphate (R01056, EC 5.3.1.6). Catalysed by ribose 5-phosphate isomerase A: rpiA (H2514_10925).
* D-Glyceraldehyde 3-phosphate + Sedoheptulose 7-phosphate <=> D-Erythrose 4-phosphate + D-Fructose 6-phosphate. Sedoheptulose 7-phosphate + D-Glyceraldehyde 3-phosphate <=> D-Erythrose 4-phosphate + D-Fructose 6-phosphate (R08575, EC 2.2.1.2). Catalysed by transaldolase: tal (H2514_06655).
* 2-Oxoadipate <=> Glutaryl-CoA. 2-Oxoadipate + CoA + NAD+ <=> Glutaryl-CoA + CO2 + NADH + H+ (R01933, EC 1.2.1.-). Catalysed by dihydrolipoyl dehydrogenase: lpdA; 2-oxoglutarate dehydrogenase E2 component (dihydrolipoamide succinyltransferase): sucB.
* S-Adenosyl-L-methionine <=> S-Adenosylmethioninamine. S-Adenosyl-L-methionine + H+ <=> S-Adenosylmethioninamine + CO2 (R00178, EC 4.1.1.50). Catalysed by S-adenosylmethionine decarboxylase: speD (H2514_01430), speD (H2514_07830).
* L-Arginine <=> Urea + L-Ornithine. L-Arginine + H2O <=> L-Ornithine + Urea (R00551, EC 3.5.3.1). Catalysed by arginase: rocF (H2514_01240).
* L-Arginine <=> Agmatine. L-Arginine <=> Agmatine + CO2 (R00566, EC 4.1.1.19). Catalysed by arginine decarboxylase: speA (H2514_12460).
* D-Glucose 1-phosphate <=> alpha-D-Glucose 6-phosphate (R00959, EC 5.4.2.2). Catalysed by phosphoglucomutase: H2514_06665.
* alpha-D-Glucose 6-phosphate <=> beta-D-Glucose 6-phosphate (R02739, EC 5.3.1.9). Catalysed by glucose-6-phosphate isomerase: pgi (H2514_06660).
* beta-D-Glucose 6-phosphate <=> D-Glucono-1,5-lactone 6-phosphate. beta-D-Glucose 6-phosphate + NADP+ <=> D-Glucono-1,5-lactone 6-phosphate + NADPH + H+ (R02736, EC 1.1.1.363, 1.1.1.49). Catalysed by glucose-6-phosphate 1-dehydrogenase: zwf (H2514_06650).
* D-Glucono-1,5-lactone 6-phosphate <=> 6-Phospho-D-gluconate. D-Glucono-1,5-lactone 6-phosphate + H2O <=> 6-Phospho-D-gluconate (R02035, EC 3.1.1.31). Catalysed by 6-phosphogluconolactonase: pgl (H2514_06700).
* 6-Phospho-D-gluconate <=> D-Ribulose 5-phosphate. 6-Phospho-D-gluconate + NADP+ <=> D-Ribulose 5-phosphate + CO2 + NADPH + H+ (R01528, EC 1.1.1.44). Catalysed by 6-phosphogluconate dehydrogenase: gnd (H2514_06705).
* 6-Phospho-D-gluconate <=> D-Ribulose 5-phosphate. 6-Phospho-D-gluconate + NAD+ <=> D-Ribulose 5-phosphate + CO2 + NADH + H+ (R10221, EC 1.1.1.343). Catalysed by 6-phosphogluconate dehydrogenase: gnd.
* beta-D-Glucose 6-phosphate <=> D-Glucono-1,5-lactone 6-phosphate. beta-D-Glucose 6-phosphate + NAD+ <=> D-Glucono-1,5-lactone 6-phosphate + NADH + H+ (R10907, EC 1.1.1.363). Catalysed by glucose-6-phosphate 1-dehydrogenase: zwf.
* alpha-D-Glucose 6-phosphate <=> beta-D-Fructose 6-phosphate (R02740, EC 5.3.1.9). Catalysed by glucose-6-phosphate isomerase: pgi.
* alpha-D-Glucose 6-phosphate <=> D-Fructose 6-phosphate (R13199, EC 5.3.1.9). Catalysed by glucose-6-phosphate isomerase: pgi.
* D-Glucose 1-phosphate <=> D-Glucose 6-phosphate (R08639, EC 5.4.2.2). Catalysed by phosphoglucomutase: H2514_06665.
* D-Glucose 6-phosphate <=> D-Glucose. ATP + D-Glucose <=> ADP + D-Glucose 6-phosphate (R00299, EC 2.7.1.2). Catalysed by glucokinase: glk (H2514_12895).
* D-Glucose 6-phosphate <=> D-Fructose 6-phosphate (R00771, EC 5.3.1.9). Catalysed by glucose-6-phosphate isomerase: pgi.
* L-Homoserine <=> O-Succinyl-L-homoserine. Succinyl-CoA + L-Homoserine <=> CoA + O-Succinyl-L-homoserine (R01777, EC 2.3.1.46). Catalysed by homoserine O-acetyltransferase/O-succinyltransferase: H2514_06210, H2514_09975.
* O-Succinyl-L-homoserine <=> Succinate + L-Cystathionine. O-Succinyl-L-homoserine + L-Cysteine <=> L-Cystathionine + Succinate (R03260, EC 2.5.1.48). Catalysed by cystathionine gamma-synthase: metB (H2514_09970).
* Succinate <=> Succinyl-CoA. ATP + Succinate + CoA <=> ADP + Orthophosphate + Succinyl-CoA (R00405, EC 6.2.1.5). Catalysed by succinyl-CoA synthetase alpha subunit: sucD (H2514_02020); succinyl-CoA synthetase beta subunit: sucC (H2514_02015).
* Succinate <=> Fumarate. Quinone + Succinate <=> Hydroquinone + Fumarate (R02164, EC 1.3.5.1). Catalysed by succinate dehydrogenase cytochrome b subunit: sdhC (H2514_08255); succinate dehydrogenase membrane anchor subunit: sdhD (H2514_08250).
* Fe-coproporphyrin III <=> Coproporphyrin III. Fe-coproporphyrin III + 2 H+ <=> Coproporphyrin III + Fe2+ (R11329, EC 4.99.1.9). Catalysed by protoporphyrin/coproporphyrin ferrochelatase: hemH.
* Aminofructose 6-phosphate <=> Iminoerythrose 4-phosphate. Aminofructose 6-phosphate + D-Ribose 5-phosphate <=> Iminoerythrose 4-phosphate + Sedoheptulose 7-phosphate (R06590, EC 2.2.1.1). Catalysed by transketolase: tkt.
* IMP <=> 1-(5'-Phosphoribosyl)-5-formamido-4-imidazolecarboxamide. IMP + H2O <=> 1-(5'-Phosphoribosyl)-5-formamido-4-imidazolecarboxamide (R01127, EC 3.5.4.10). Catalysed by phosphoribosylaminoimidazolecarboxamide formyltransferase / IMP cyclohydrolase: purH (H2514_11245).
* IMP <=> Xanthosine 5'-phosphate. IMP + NAD+ + H2O <=> Xanthosine 5'-phosphate + NADH + H+ (R01130, EC 1.1.1.205). Catalysed by IMP dehydrogenase: guaB (H2514_06560).
* Xanthosine 5'-phosphate <=> Xanthine. Xanthosine 5'-phosphate + Diphosphate <=> Xanthine + 5-Phospho-alpha-D-ribose 1-diphosphate (R02142, EC 2.4.2.8). Catalysed by hypoxanthine phosphoribosyltransferase: H2514_04220.
* Xanthosine 5'-phosphate <=> Xanthosine. Xanthosine 5'-phosphate + H2O <=> Xanthosine + Orthophosphate (R02719, EC 3.1.3.5). Catalysed by 5'-nucleotidase: H2514_07535; 5'/3'-nucleotidase: surE (H2514_03450).
* L-Asparagine <=> L-Aspartate. L-Asparagine + H2O <=> L-Aspartate + Ammonia (R00485, EC 3.5.1.1). Catalysed by L-asparaginase / beta-aspartyl-peptidase: H2514_02410.
* Sulfate <=> Adenylyl sulfate. ATP + Sulfate <=> Diphosphate + Adenylyl sulfate (R00529, EC 2.7.7.4). Catalysed by bifunctional enzyme CysN/CysC: cysN (H2514_01615); sulfate adenylyltransferase subunit 2: cysD (H2514_01620).
* L-Asparagine <=> L-Aspartate. ATP + L-Aspartate + L-Glutamine + H2O <=> AMP + Diphosphate + L-Asparagine + L-Glutamate (R00578, EC 6.3.5.4). Catalysed by asparagine synthase (glutamine-hydrolysing): asnB (H2514_00705).
* N-Acetylornithine <=> L-Ornithine. N-Acetylornithine + H2O <=> Acetate + L-Ornithine (R00669, EC 3.5.1.16). Catalysed by acetylornithine deacetylase: H2514_08765.
* Ethanol <=> Acetaldehyde. Ethanol + NAD+ <=> Acetaldehyde + NADH + H+ (R00754, EC 1.1.1.1). Catalysed by S-(hydroxymethyl)glutathione dehydrogenase / alcohol dehydrogenase: H2514_02040.
* 5-Phosphoribosylamine <=> 5-Phospho-alpha-D-ribose 1-diphosphate. 5-Phosphoribosylamine + Diphosphate + L-Glutamate <=> L-Glutamine + 5-Phospho-alpha-D-ribose 1-diphosphate + H2O (R01072, EC 2.4.2.14). Catalysed by amidophosphoribosyltransferase: purF (H2514_03045).
* beta-D-Glucose <=> beta-D-Glucose 6-phosphate. ATP + beta-D-Glucose <=> ADP + beta-D-Glucose 6-phosphate (R01600, EC 2.7.1.2). Catalysed by glucokinase: glk.
* alpha-D-Glucose <=> alpha-D-Glucose 6-phosphate. ATP + alpha-D-Glucose <=> ADP + alpha-D-Glucose 6-phosphate (R01786, EC 2.7.1.2). Catalysed by glucokinase: glk.
* (S)-3-Hydroxybutanoyl-CoA <=> Acetoacetyl-CoA. (S)-3-Hydroxybutanoyl-CoA + NAD+ <=> Acetoacetyl-CoA + NADH + H+ (R01975, EC 1.1.1.35). Catalysed by 3-hydroxyacyl-CoA dehydrogenase / enoyl-CoA hydratase / 3-hydroxybutyryl-CoA epimerase: H2514_04140.
* N-Acetylornithine <=> N-Acetyl-L-glutamate 5-semialdehyde. N-Acetylornithine + 2-Oxoglutarate <=> N-Acetyl-L-glutamate 5-semialdehyde + L-Glutamate (R02283, EC 2.6.1.11). Catalysed by acetylornithine/N-succinyldiaminopimelate aminotransferase: H2514_10975.
* (S)-3-Hydroxybutanoyl-CoA <=> Crotonoyl-CoA. (S)-3-Hydroxybutanoyl-CoA <=> Crotonoyl-CoA + H2O (R03026, EC 4.2.1.150, 4.2.1.17). Catalysed by short-chain-enoyl-CoA hydratase: H2514_04755; 3-hydroxyacyl-CoA dehydrogenase / enoyl-CoA hydratase / 3-hydroxybutyryl-CoA epimerase: H2514_04140.
* 5-Phosphoribosylamine <=> 5'-Phosphoribosylglycinamide. ATP + 5-Phosphoribosylamine + Glycine <=> ADP + Orthophosphate + 5'-Phosphoribosylglycinamide (R04144, EC 6.3.4.13). Catalysed by phosphoribosylamine---glycine ligase: purD (H2514_11270).
* 5'-Phosphoribosyl-N-formylglycinamide <=> 2-(Formamido)-N1-(5'-phosphoribosyl)acetamidine. ATP + 5'-Phosphoribosyl-N-formylglycinamide + L-Glutamine + H2O <=> ADP + Orthophosphate + 2-(Formamido)-N1-(5'-phosphoribosyl)acetamidine + L-Glutamate (R04463, EC 6.3.5.3). Catalysed by phosphoribosylformylglycinamidine synthase: purL (H2514_01695).
* 5-Carboxyamino-1-(5-phospho-D-ribosyl)imidazole <=> 1-(5-Phospho-D-ribosyl)-5-amino-4-imidazolecarboxylate (R07405, EC 5.4.99.18). Catalysed by 5-(carboxyamino)imidazole ribonucleotide mutase: purE (H2514_09380).
* 1-(5'-Phosphoribosyl)-5-amino-4-(N-succinocarboxamide)-imidazole <=> 1-(5'-Phosphoribosyl)-5-amino-4-imidazolecarboxamide. 1-(5'-Phosphoribosyl)-5-amino-4-(N-succinocarboxamide)-imidazole <=> Fumarate + 1-(5'-Phosphoribosyl)-5-amino-4-imidazolecarboxamide (R04559, EC 4.3.2.2). Catalysed by adenylosuccinate lyase: purB (H2514_07640).
* 1-(5'-Phosphoribosyl)-5-amino-4-imidazolecarboxamide <=> 1-(5'-Phosphoribosyl)-5-formamido-4-imidazolecarboxamide. 10-Formyltetrahydrofolate + 1-(5'-Phosphoribosyl)-5-amino-4-imidazolecarboxamide <=> Tetrahydrofolate + 1-(5'-Phosphoribosyl)-5-formamido-4-imidazolecarboxamide (R04560, EC 2.1.2.3). Catalysed by phosphoribosylaminoimidazolecarboxamide formyltransferase / IMP cyclohydrolase: purH.
* 5'-Phosphoribosylglycinamide <=> 5'-Phosphoribosyl-N-formylglycinamide. Formate + ATP + 5'-Phosphoribosylglycinamide <=> ADP + Orthophosphate + 5'-Phosphoribosyl-N-formylglycinamide (R06974, EC 6.3.1.21). Catalysed by phosphoribosylglycinamide formyltransferase 2: purT (H2514_03710).
* (2S,3S)-3-Hydroxy-2-methylbutanoyl-CoA <=> 2-Methylacetoacetyl-CoA. (2S,3S)-3-Hydroxy-2-methylbutanoyl-CoA + NAD+ <=> 2-Methylacetoacetyl-CoA + NADH + H+ (R04203, EC 1.1.1.35). Catalysed by 3-hydroxyacyl-CoA dehydrogenase / enoyl-CoA hydratase / 3-hydroxybutyryl-CoA epimerase: H2514_04140.
* (2S,3S)-3-Hydroxy-2-methylbutanoyl-CoA <=> 2-Methylbut-2-enoyl-CoA. (2S,3S)-3-Hydroxy-2-methylbutanoyl-CoA <=> 2-Methylbut-2-enoyl-CoA + H2O (R04204, EC 4.2.1.17). Catalysed by 3-hydroxyacyl-CoA dehydrogenase / enoyl-CoA hydratase / 3-hydroxybutyryl-CoA epimerase: H2514_04140.
* 2-Octaprenyl-6-methoxy-1,4-benzoquinone <=> 2-Octaprenyl-3-methyl-6-methoxy-1,4-benzoquinone. 2-Octaprenyl-6-methoxy-1,4-benzoquinone + S-Adenosyl-L-methionine <=> 2-Octaprenyl-3-methyl-6-methoxy-1,4-benzoquinone + S-Adenosyl-L-homocysteine (R04990). Catalysed by demethylmenaquinone methyltransferase / 2-methoxy-6-polyprenyl-1,4-benzoquinol methylase: ubiE.
* 2-Octaprenyl-3-methyl-5-hydroxy-6-methoxy-1,4-benzoquinone <=> Ubiquinone-8. 2-Octaprenyl-3-methyl-5-hydroxy-6-methoxy-1,4-benzoquinone + S-Adenosyl-L-methionine <=> Ubiquinone-8 + S-Adenosyl-L-homocysteine (R05614, EC 2.1.1.64). Catalysed by 2-polyprenyl-6-hydroxyphenyl methylase / 3-demethylubiquinone-9 3-methyltransferase: ubiG.
* UDP-glucose <=> D-Glucose 1-phosphate. UTP + D-Glucose 1-phosphate <=> Diphosphate + UDP-glucose (R00289, EC 2.7.7.9). Catalysed by UTP--glucose-1-phosphate uridylyltransferase: galU (H2514_06480).
* (S)-3-Methyl-2-oxopentanoic acid + Enzyme N6-(lipoyl)lysine <=> [Dihydrolipoyllysine-residue (2-methylpropanoyl)transferase] S-(2-methylbutanoyl)dihydrolipoyllysine + CO2 (R04225, EC 1.2.4.4). Catalysed by 2-oxoisovalerate dehydrogenase E1 component subunit alpha: pdhA (H2514_01270).
* Enzyme N6-(dihydrolipoyl)lysine + NAD+ <=> Enzyme N6-(lipoyl)lysine + NADH + H+ (R07618, EC 1.8.1.4). Catalysed by dihydrolipoyl dehydrogenase: lpdA.

[Other genes on the map]
* H2514_06425: carbon-nitrogen hydrolase [K12251; EC 3.5.1.53]

[Modules complete in this genome]
* Shikimate pathway, phosphoenolpyruvate + erythrose-4P => chorismate (M00022)
* Tryptophan biosynthesis, chorismate => tryptophan (M00023)
* Riboflavin biosynthesis, plants and bacteria, GTP => riboflavin/FMN/FAD (M00125)
* Histidine biosynthesis, PRPP => histidine (M00026)
* Glyoxylate cycle (M00012)
* Heme biosynthesis, plants and bacteria, glutamate => heme (M00121)
* dTDP-L-Rha biosynthesis, Glc-1P => dTDP-L-Rha (M00793)
